Pathway: Metabolic pathways - Diaphorobacter nitroreducens (part 7 of 7)
KEGG pathway dpy01100
Organism: Diaphorobacter nitroreducens (Prokaryotes > Bacteria > Betaproteobacteria > Diaphorobacter)
The steps and any description are KEGG's general ones. This genome's genes are matched to them by orthology.

Further reactions:
- D-Tagatose 6-phosphate <=> D-Tagatose 1,6-bisphosphate. D-Tagatose 6-phosphate + ATP <=> D-Tagatose 1,6-bisphosphate + ADP (R03236, EC 2.7.1.11). Catalysed by ATP-dependent phosphofructokinase / diphosphate-dependent phosphofructokinase: BA022_00685.
- myo-Inositol 4-phosphate <=> myo-Inositol. myo-Inositol 4-phosphate + H2O <=> myo-Inositol + Orthophosphate (R01186, EC 3.1.3.25). Catalysed by myo-inositol-1(or 4)-monophosphatase: BA022_09980.
- 4-Aminobutyraldehyde <=> 4-Aminobutanoate. 4-Aminobutyraldehyde + NADP+ + H2O <=> 4-Aminobutanoate + NADPH + H+ (R01986, EC 1.2.1.3). Catalysed by aldehyde dehydrogenase (NAD+): BA022_03405.
- 4-Aminobutyraldehyde <=> 4-Aminobutanoate. 4-Aminobutyraldehyde + NAD+ + H2O <=> 4-Aminobutanoate + NADH + H+ (R02549, EC 1.2.1.3). Catalysed by aldehyde dehydrogenase (NAD+): BA022_03405.
- 5-Hydroxy-N-formylkynurenine <=> 5-Hydroxykynurenine. 5-Hydroxy-N-formylkynurenine + H2O <=> 5-Hydroxykynurenine + Formate (R04911, EC 3.5.1.9). Catalysed by arylformamidase: BA022_01515.
- 3,4-Dihydroxymandelaldehyde <=> 3,4-Dihydroxyphenylethyleneglycol. 3,4-Dihydroxyphenylethyleneglycol + NAD+ <=> 3,4-Dihydroxymandelaldehyde + NADH + H+ (R04880, EC 1.1.1.1). Catalysed by S-(hydroxymethyl)glutathione dehydrogenase / alcohol dehydrogenase: BA022_02235; alcohol dehydrogenase, propanol-preferring: BA022_05630.
- Creatinine <=> Creatine. Creatinine + H2O <=> Creatine (R01884, EC 3.5.2.10). Catalysed by creatinine amidohydrolase: BA022_16750.
- L-Glutamate 5-semialdehyde <=> L-Glutamate. L-Glutamate 5-semialdehyde + NAD+ + H2O <=> L-Glutamate + NADH + H+ (R00245, EC 1.2.1.88). Catalysed by RHH-type transcriptional regulator, proline utilization regulon repressor / proline dehydrogenase / delta 1-pyrroline-5-carboxylate dehydrogenase: putA.
- sn-Glycerol 3-phosphate <=> Glycerone phosphate. sn-Glycerol 3-phosphate + NAD+ <=> Glycerone phosphate + NADH + H+ (R00842, EC 1.1.1.94). Catalysed by glycerol-3-phosphate dehydrogenase (NAD(P)+): BA022_18230.
- sn-Glycerol 3-phosphate <=> Glycerone phosphate. sn-Glycerol 3-phosphate + NADP+ <=> Glycerone phosphate + NADPH + H+ (R00844, EC 1.1.1.94). Catalysed by glycerol-3-phosphate dehydrogenase (NAD(P)+): BA022_18230.
- sn-Glycerol 3-phosphate <=> Glycerol. ATP + Glycerol <=> ADP + sn-Glycerol 3-phosphate (R00847, EC 2.7.1.30). Catalysed by glycerol kinase: BA022_13040.
- sn-Glycerol 3-phosphate <=> Glycerone phosphate. sn-Glycerol 3-phosphate + FAD <=> Glycerone phosphate + FADH2 (R00848, EC 1.1.5.3). Catalysed by glycerol-3-phosphate dehydrogenase: BA022_13000.
- sn-Glycerol 3-phosphate <=> 1-Acyl-sn-glycerol 3-phosphate. Acyl phosphate + sn-Glycerol 3-phosphate <=> 1-Acyl-sn-glycerol 3-phosphate + Orthophosphate (R12241, EC 2.3.1.275). Catalysed by acyl phosphate:glycerol-3-phosphate acyltransferase: BA022_02475.
- 1-Organyl-2-lyso-sn-glycero-3-phosphocholine <=> 1-Radyl-2-acyl-sn-glycero-3-phosphocholine. 1-Radyl-2-acyl-sn-glycero-3-phosphocholine + H2O <=> 1-Organyl-2-lyso-sn-glycero-3-phosphocholine + Carboxylate (R07387, EC 3.1.1.4). Catalysed by phospholipase A1/A2: BA022_16670.
- 1,2-Diacyl-sn-glycerol <=> Phosphatidate. ATP + 1,2-Diacyl-sn-glycerol <=> ADP + Phosphatidate (R02240, EC 2.7.1.107). Catalysed by diacylglycerol kinase (ATP): BA022_03445.
- 1-Aminocyclopropane-1-carboxylate <=> 2-Oxobutanoate. 1-Aminocyclopropane-1-carboxylate + H2O <=> 2-Oxobutanoate + Ammonia (R00997, EC 3.5.99.7). Catalysed by 1-aminocyclopropane-1-carboxylate deaminase: BA022_16620.
- CDP-diacylglycerol <=> Phosphatidylglycerophosphate. CDP-diacylglycerol + sn-Glycerol 3-phosphate <=> CMP + Phosphatidylglycerophosphate (R01801, EC 2.7.8.5). Catalysed by CDP-diacylglycerol---glycerol-3-phosphate 3-phosphatidyltransferase: BA022_07835.
- Phosphatidylglycerophosphate <=> Phosphatidylglycerol. Phosphatidylglycerophosphate + H2O <=> Phosphatidylglycerol + Orthophosphate (R02029, EC 3.1.3.27). Catalysed by phosphatidylglycerophosphatase A: BA022_13180.
- CDP-diacylglycerol + Phosphatidylglycerol <=> Cardiolipin. Phosphatidylglycerol + CDP-diacylglycerol <=> Cardiolipin + CMP (R02030, EC 2.7.8.41). Catalysed by cardiolipin synthase (CMP-forming): BA022_07835.
- Cardiolipin <=> Phosphatidylglycerol. 2 Phosphatidylglycerol <=> Cardiolipin + Glycerol (R07390, EC 2.7.8.-). Catalysed by cardiolipin synthase A/B: BA022_10695, BA022_17385, BA022_17925.
- Cardiolipin <=> Phosphatidylglycerol. Phosphatidylglycerol + Phosphatidylethanolamine <=> Cardiolipin + Ethanolamine (R11062, EC 2.7.8.-). Catalysed by cardiolipin synthase C: BA022_01040.
- D-Glucose 6-phosphate <=> D-Glucose. ATP + D-Glucose <=> ADP + D-Glucose 6-phosphate (R00299, EC 2.7.1.2). Catalysed by glucokinase: BA022_12345.
- D-Glucose 6-phosphate <=> D-Fructose 6-phosphate (R00771, EC 5.3.1.9). Catalysed by glucose-6-phosphate isomerase: BA022_11340.
- Glutathione <=> Cys-Gly. Glutathione + H2O <=> Cys-Gly + L-Glutamate (R00494, EC 3.4.19.13). Catalysed by gamma-glutamyltranspeptidase / glutathione hydrolase: BA022_09995, BA022_14845, BA022_15170.
- Cys-Gly <=> Glycine + L-Cysteine. Cys-Gly + H2O <=> L-Cysteine + Glycine (R00899, EC 3.4.11.1, 3.4.11.2). Catalysed by leucyl aminopeptidase: BA022_05470; aminopeptidase N: BA022_02445.
- Glutathione <=> (5-L-Glutamyl)-L-amino acid. Glutathione + L-Amino acid <=> Cys-Gly + (5-L-Glutamyl)-L-amino acid (R01262, EC 2.3.2.2). Catalysed by gamma-glutamyltranspeptidase / glutathione hydrolase: BA022_09995, BA022_14845, BA022_15170.
- Glutathione <=> R-S-Glutathione. RX + Glutathione <=> Halide + R-S-Glutathione (R03522, EC 2.5.1.18). Catalysed by glutathione S-transferase: BA022_02325, BA022_03625, BA022_06415, BA022_12305, BA022_13950, BA022_14695, BA022_14885, BA022_15510.
- R-S-Glutathione <=> R-S-Cysteinylglycine. R-S-Glutathione + H2O <=> R-S-Cysteinylglycine + L-Glutamate (R03916, EC 2.3.2.2). Catalysed by gamma-glutamyltranspeptidase / glutathione hydrolase: BA022_09995, BA022_14845, BA022_15170.
- R-S-Cysteinylglycine <=> S-Substituted L-cysteine. R-S-Cysteinylglycine + H2O <=> S-Substituted L-cysteine + Glycine (R04951, EC 3.4.11.1, 3.4.11.2). Catalysed by leucyl aminopeptidase: BA022_05470; aminopeptidase N: BA022_02445.
- Glutathione <=> 5-Oxoproline + Cys-Gly. Glutathione <=> Cys-Gly + 5-Oxoproline (R11861, EC 4.3.2.7). Catalysed by glutathione-specific gamma-glutamylcyclotransferase: BA022_04170, BA022_14625.
- Glutathione disulfide <=> Glutathione. Hydrogen peroxide + 2 Glutathione <=> Glutathione disulfide + 2 H2O (R00274, EC 1.11.1.9). Catalysed by glutathione peroxidase: BA022_13980, BA022_15515.
- Glutathione disulfide <=> Glutathione. 2 Glutathione + ROOH <=> Glutathione disulfide + H2O + ROH (R12578, EC 1.11.1.27). Catalysed by glutaredoxin/glutathione-dependent peroxiredoxin: BA022_13490.
- Tetrathionate <=> Thiosulfate. Tetrathionate + 2 e- <=> 2 Thiosulfate (R10150). Catalysed by tetrathionate reductase subunit A: BA022_06880; tetrathionate reductase subunit B: BA022_06870; tetrathionate reductase subunit C: BA022_06875.
- Nitroalkane <=> Nitrite. Ethylnitronate + Oxygen + Reduced FMN <=> Acetaldehyde + Nitrite + FMN + H2O (R00025, EC 1.13.12.16). Catalysed by nitronate monooxygenase: BA022_02205, BA022_13900, BA022_16805.
- (R)-Malate <=> Pyruvate. (R)-Malate + NAD+ <=> Pyruvate + CO2 + NADH + H+ (R00215, EC 1.1.1.83). Catalysed by tartrate dehydrogenase/decarboxylase / D-malate dehydrogenase: BA022_01950, BA022_09600.
- 4-Hydroxy-2-oxoglutarate <=> Glyoxylate. 4-Hydroxy-2-oxoglutarate <=> Pyruvate + Glyoxylate (R00470, EC 4.1.3.42). Catalysed by 2-dehydro-3-deoxyphosphogluconate aldolase / (4S)-4-hydroxy-2-oxoglutarate aldolase: BA022_04210.
- L-Asparagine <=> L-Aspartate. L-Asparagine + H2O <=> L-Aspartate + Ammonia (R00485, EC 3.5.1.1). Catalysed by L-asparaginase: BA022_06295.
- ITP <=> IMP. ITP + H2O <=> IMP + Diphosphate (R00720, EC 3.6.1.66). Catalysed by XTP/dITP diphosphohydrolase: BA022_04295, BA022_10510.
- ITP <=> IDP. ATP + IDP <=> ADP + ITP (R00722, EC 2.7.4.6). Catalysed by nucleoside-diphosphate kinase: BA022_09375.
- Ethanol <=> Acetaldehyde. Ethanol + NADP+ <=> Acetaldehyde + NADPH + H+ (R00746, EC 1.1.1.2). Catalysed by alcohol dehydrogenase (NADP+): BA022_11595.
- Ethanol <=> Acetaldehyde. Ethanol + NAD+ <=> Acetaldehyde + NADH + H+ (R00754, EC 1.1.1.1). Catalysed by S-(hydroxymethyl)glutathione dehydrogenase / alcohol dehydrogenase: BA022_02235; alcohol dehydrogenase, propanol-preferring: BA022_05630.
- Dolichyl phosphate D-mannose <=> GDP-mannose + Dolichyl phosphate. GDP-mannose + Dolichyl phosphate <=> GDP + Dolichyl phosphate D-mannose (R01009, EC 2.4.1.83). Catalysed by dolichol-phosphate mannosyltransferase: BA022_12115.
- O-Acetyl-L-homoserine <=> L-Homocysteine. O-Acetyl-L-homoserine + Hydrogen sulfide <=> L-Homocysteine + Acetate (R01287, EC 2.5.1.49). Catalysed by O-acetylhomoserine (thiol)-lyase: BA022_02980, BA022_06170, BA022_16720.
- Acyl-[acyl-carrier protein] <=> trans-2,3-Dehydroacyl-[acyl-carrier protein]. Acyl-[acyl-carrier protein] + NADP+ <=> trans-2,3-Dehydroacyl-[acyl-carrier protein] + NADPH + H+ (R01404, EC 1.3.1.10). Catalysed by enoyl-[acyl-carrier protein] reductase I: BA022_03970.
- Cob(I)alamin <=> Cobamide coenzyme. ATP + Cob(I)alamin <=> Triphosphate + Cobamide coenzyme (R01492, EC 2.5.1.17). Catalysed by cob(I)alamin adenosyltransferase: BA022_14605; cob(I)alamin adenosyltransferase: BA022_09700.
- Deoxycytidine <=> dCMP. dCMP + H2O <=> Deoxycytidine + Orthophosphate (R01664, EC 3.1.3.5). Catalysed by 5'-nucleotidase: BA022_09015, BA022_11510; 5'/3'-nucleotidase: BA022_09405; 5'-nucleotidase / UDP-sugar diphosphatase: BA022_11365.
- Pyridoxal <=> Pyridoxamine. Pyridoxamine + H2O + Oxygen <=> Pyridoxal + Ammonia + Hydrogen peroxide (R01710, EC 1.4.3.5). Catalysed by pyridoxamine 5'-phosphate oxidase: BA022_04160.
- Pyridoxal <=> Pyridoxine. Pyridoxine + Oxygen <=> Pyridoxal + Hydrogen peroxide (R01711, EC 1.4.3.5). Catalysed by pyridoxamine 5'-phosphate oxidase: BA022_04160.
- (R)-S-Lactoylglutathione <=> (R)-Lactate. (R)-S-Lactoylglutathione + H2O <=> Glutathione + (R)-Lactate (R01736, EC 3.1.2.6). Catalysed by hydroxyacylglutathione hydrolase: BA022_03360, BA022_13790.
- 2-Keto-D-gluconic acid <=> D-Gluconic acid. D-Gluconic acid + NADP+ <=> 2-Keto-D-gluconic acid + NADPH + H+ (R01739, EC 1.1.1.215). Catalysed by glyoxylate/hydroxypyruvate/2-ketogluconate reductase: BA022_07140.
- O-Acetyl-L-homoserine <=> L-Homoserine. Acetyl-CoA + L-Homoserine <=> CoA + O-Acetyl-L-homoserine (R01776, EC 2.3.1.31). Catalysed by homoserine O-acetyltransferase/O-succinyltransferase: BA022_14990.
- O-Acetyl-L-homoserine <=> L-Homocysteine. O-Acetyl-L-homoserine + Thiosulfate + Thioredoxin + H+ <=> L-Homocysteine + Sulfite + Thioredoxin disulfide + Acetate (R02026). Catalysed by O-acetylhomoserine (thiol)-lyase: BA022_02980, BA022_06170, BA022_16720.
- Imidazole-4-acetaldehyde <=> Imidazole-4-acetate. Imidazole-4-acetaldehyde + NAD+ + H2O <=> Imidazole-4-acetate + NADH + H+ (R04065, EC 1.2.1.3). Catalysed by aldehyde dehydrogenase (NAD+): BA022_03405.
- Arachidonate <=> Phosphatidylcholine. Phosphatidylcholine + H2O <=> 1-Acyl-sn-glycero-3-phosphocholine + Arachidonate (R01317, EC 3.1.1.4). Catalysed by phospholipase A1/A2: BA022_16670.
- Nicotinamide-beta-riboside <=> Nicotinamide D-ribonucleotide. Nicotinamide D-ribonucleotide + H2O <=> Nicotinamide-beta-riboside + Orthophosphate (R02323, EC 3.1.3.5). Catalysed by 5'-nucleotidase: BA022_09015, BA022_11510; 5'/3'-nucleotidase: BA022_09405; 5'-nucleotidase / UDP-sugar diphosphatase: BA022_11365.
- Nicotinamide D-ribonucleotide <=> NAD+. ATP + Nicotinamide D-ribonucleotide <=> Diphosphate + NAD+ (R00137, EC 2.7.7.1). Catalysed by bifunctional NMN adenylyltransferase/nudix hydrolase: BA022_11320.
- Nicotinamide D-ribonucleotide <=> Nicotinate D-ribonucleotide. Nicotinamide D-ribonucleotide + H2O <=> Nicotinate D-ribonucleotide + Ammonia (R02322, EC 3.5.1.42). Catalysed by nicotinamide-nucleotide amidase: BA022_13185.
- 2,4-Diketo-3-deoxy-L-fuconate <=> (S)-Lactate. 2,4-Diketo-3-deoxy-L-fuconate + H2O <=> (S)-Lactate + Pyruvate (R10691, EC 3.7.1.26). Catalysed by 2,4-didehydro-3-deoxy-L-rhamnonate hydrolase: BA022_06020.
- Deoxyuridine <=> dUMP. dUMP + H2O <=> Deoxyuridine + Orthophosphate (R02102, EC 3.1.3.5). Catalysed by 5'-nucleotidase: BA022_09015, BA022_11510; 5'/3'-nucleotidase: BA022_09405; 5'-nucleotidase / UDP-sugar diphosphatase: BA022_11365.
- (R)-Lactaldehyde <=> Methylglyoxal. (R)-Lactaldehyde + NAD+ <=> Methylglyoxal + NADH + H+ (R02527, EC 1.1.1.79). Catalysed by glyoxylate/hydroxypyruvate reductase: BA022_17220.
- (R)-S-Lactoylglutathione <=> Methylglyoxal. (R)-S-Lactoylglutathione <=> Glutathione + Methylglyoxal (R02530, EC 4.4.1.5). Catalysed by lactoylglutathione lyase: BA022_04760, BA022_04835.
- beta-D-Fructose 6-phosphate <=> alpha-D-Glucose 6-phosphate. alpha-D-Glucose 6-phosphate <=> beta-D-Fructose 6-phosphate (R02740, EC 5.3.1.9). Catalysed by glucose-6-phosphate isomerase: BA022_11340.
- 3-Oxoacyl-[acyl-carrier protein] <=> (3R)-3-Hydroxyacyl-[acyl-carrier protein]. (3R)-3-Hydroxyacyl-[acyl-carrier protein] + NADP+ <=> 3-Oxoacyl-[acyl-carrier protein] + NADPH + H+ (R02767, EC 1.1.1.100). Catalysed by 3-oxoacyl-[acyl-carrier protein] reductase: fabG, BA022_15720.
- (3R)-3-Hydroxyacyl-[acyl-carrier protein] <=> trans-2,3-Dehydroacyl-[acyl-carrier protein]. (3R)-3-Hydroxyacyl-[acyl-carrier protein] <=> trans-2,3-Dehydroacyl-[acyl-carrier protein] + H2O (R10208, EC 4.2.1.59). Catalysed by 3-hydroxyacyl-[acyl-carrier protein] dehydratase / trans-2-decenoyl-[acyl-carrier protein] isomerase: BA022_12215; 3-hydroxyacyl-[acyl-carrier-protein] dehydratase: BA022_07615.
- UDP-N-acetylmuramoyl-L-alanine <=> UDP-N-acetylmuramoyl-L-alanyl-D-glutamate. ATP + UDP-N-acetylmuramoyl-L-alanine + D-Glutamate <=> ADP + Orthophosphate + UDP-N-acetylmuramoyl-L-alanyl-D-glutamate (R02783, EC 6.3.2.9). Catalysed by UDP-N-acetylmuramoylalanine--D-glutamate ligase: BA022_17515.
- UDP-N-acetylmuramoyl-L-alanyl-gamma-D-glutamyl-L-lysine <=> UDPMurNAc(oyl-L-Ala-D-gamma-Glu-L-Lys-D-Ala-D-Ala). ATP + UDP-N-acetylmuramoyl-L-alanyl-gamma-D-glutamyl-L-lysine + D-Alanyl-D-alanine <=> ADP + Orthophosphate + UDPMurNAc(oyl-L-Ala-D-gamma-Glu-L-Lys-D-Ala-D-Ala) (R04573, EC 6.3.2.10). Catalysed by UDP-N-acetylmuramoyl-tripeptide--D-alanyl-D-alanine ligase: BA022_17505.
- UDPMurNAc(oyl-L-Ala-D-gamma-Glu-L-Lys-D-Ala-D-Ala) <=> MurAc(oyl-L-Ala-D-gamma-Glu-L-Lys-D-Ala-D-Ala)-diphospho-undecaprenol. UDPMurNAc(oyl-L-Ala-D-gamma-Glu-L-Lys-D-Ala-D-Ala) + di-trans,poly-cis-Undecaprenyl phosphate <=> UMP + MurAc(oyl-L-Ala-D-gamma-Glu-L-Lys-D-Ala-D-Ala)-diphospho-undecaprenol (R05629, EC 2.7.8.13). Catalysed by phospho-N-acetylmuramoyl-pentapeptide-transferase: BA022_17510.
- MurAc(oyl-L-Ala-D-gamma-Glu-L-Lys-D-Ala-D-Ala)-diphospho-undecaprenol <=> Undecaprenyl-diphospho-N-acetylmuramoyl-(N-acetylglucosamine)-L-alanyl-gamma-D-glutamyl-L-lysyl-D-alanyl-D-alanine. MurAc(oyl-L-Ala-D-gamma-Glu-L-Lys-D-Ala-D-Ala)-diphospho-undecaprenol + UDP-N-acetyl-alpha-D-glucosamine <=> Undecaprenyl-diphospho-N-acetylmuramoyl-(N-acetylglucosamine)-L-alanyl-gamma-D-glutamyl-L-lysyl-D-alanyl-D-alanine + UDP (R05662, EC 2.4.1.227). Catalysed by UDP-N-acetylglucosamine--N-acetylmuramyl-(pentapeptide) pyrophosphoryl-undecaprenol N-acetylglucosamine transferase: BA022_17525.
- XTP <=> Xanthosine 5'-phosphate. XTP + H2O <=> Xanthosine 5'-phosphate + Diphosphate (R02720, EC 3.6.1.66). Catalysed by XTP/dITP diphosphohydrolase: BA022_04295, BA022_10510.
- Pantetheine <=> Pantetheine 4'-phosphate. ATP + Pantetheine <=> ADP + Pantetheine 4'-phosphate (R02971, EC 2.7.1.33). Catalysed by type III pantothenate kinase: BA022_12170.
- UDP-N-acetylmuramoyl-L-alanine <=> UDP-N-acetylmuramate. ATP + UDP-N-acetylmuramate + L-Alanine <=> ADP + Orthophosphate + UDP-N-acetylmuramoyl-L-alanine (R03193, EC 6.3.2.8). Catalysed by UDP-N-acetylmuramate--alanine ligase: BA022_17530.
- 4-Trimethylammoniobutanal <=> 4-Trimethylammoniobutanoate. 4-Trimethylammoniobutanal + NAD+ + H2O <=> 4-Trimethylammoniobutanoate + NADH + H+ (R03283, EC 1.2.1.3). Catalysed by aldehyde dehydrogenase (NAD+): BA022_03405.
- 2',3'-Cyclic AMP <=> 3'-AMP. 2',3'-Cyclic AMP + H2O <=> 3'-AMP (R03537, EC 3.1.4.16). Catalysed by 2',3'-cyclic-nucleotide 2'-phosphodiesterase / 3'-nucleotidase: BA022_18455.
- 3'-AMP <=> Adenosine. 3'-AMP + H2O <=> Adenosine + Orthophosphate (R01562, EC 3.1.3.6). Catalysed by 2',3'-cyclic-nucleotide 2'-phosphodiesterase / 3'-nucleotidase: BA022_18455; 5'/3'-nucleotidase: BA022_09405.
- 2',3'-Cyclic UMP <=> 3'-UMP. 2',3'-Cyclic UMP + H2O <=> 3'-UMP (R03538, EC 3.1.4.16). Catalysed by 2',3'-cyclic-nucleotide 2'-phosphodiesterase / 3'-nucleotidase: BA022_18455.
- 3'-UMP <=> Uridine. 3'-UMP + H2O <=> Uridine + Orthophosphate (R01877, EC 3.1.3.6). Catalysed by 2',3'-cyclic-nucleotide 2'-phosphodiesterase / 3'-nucleotidase: BA022_18455; 5'/3'-nucleotidase: BA022_09405.
- Carbamate <=> Carbamoyl phosphate. ATP + Carbamate <=> ADP + Carbamoyl phosphate (R01395, EC 6.3.5.5). Catalysed by carbamoyl-phosphate synthase large subunit: BA022_06705; carbamoyl-phosphate synthase small subunit: BA022_06715.
- L-Selenocysteine <=> L-Alanine + Hydrogen selenide. L-Selenocysteine + Reduced acceptor <=> Hydrogen selenide + L-Alanine + Acceptor (R03599, EC 4.4.1.16). Catalysed by cysteine desulfurase / selenocysteine lyase: BA022_01995.
- Hydrogen selenide <=> Selenophosphoric acid. ATP + Hydrogen selenide + H2O <=> AMP + Selenophosphoric acid + Orthophosphate (R03595, EC 2.7.9.3). Catalysed by selenide, water dikinase: BA022_18345.
- Linoleate <=> Phosphatidylcholine. Phosphatidylcholine + H2O <=> 1-Acyl-sn-glycero-3-phosphocholine + Linoleate (R07064, EC 3.1.1.4). Catalysed by phospholipase A1/A2: BA022_16670.
- Glutaminyl-tRNA <=> L-Glutamine. ATP + L-Glutamine + tRNA(Gln) <=> AMP + Diphosphate + Glutaminyl-tRNA (R03652, EC 6.1.1.18). Catalysed by glutaminyl-tRNA synthetase: BA022_02690.
- Phylloquinone <=> Phylloquinol. Phylloquinone + NADH + H+ <=> Phylloquinol + NAD+ (R03816, EC 1.6.5.2). Catalysed by NAD(P)H dehydrogenase (quinone): BA022_12435; NAD(P)H dehydrogenase (quinone): BA022_05065, BA022_14620.
- Glutaminyl-tRNA <=> L-Glutamyl-tRNA(Gln). Glutaminyl-tRNA + L-Glutamate + Orthophosphate + ADP <=> L-Glutamyl-tRNA(Gln) + L-Glutamine + ATP + H2O (R03905, EC 6.3.5.7). Catalysed by aspartyl-tRNA(Asn)/glutamyl-tRNA(Gln) amidotransferase subunit A: BA022_07675, BA022_10655, BA022_13745; aspartyl-tRNA(Asn)/glutamyl-tRNA(Gln) amidotransferase subunit B: gatB (BA022_13750); aspartyl-tRNA(Asn)/glutamyl-tRNA(Gln) amidotransferase subunit C: BA022_13740.
- 2',3'-Cyclic CMP <=> 3'-CMP. 2',3'-Cyclic CMP + H2O <=> 3'-CMP (R03929, EC 3.1.4.16). Catalysed by 2',3'-cyclic-nucleotide 2'-phosphodiesterase / 3'-nucleotidase: BA022_18455.
- 3'-CMP <=> Cytidine. 3'-CMP + H2O <=> Cytidine + Orthophosphate (R02370, EC 3.1.3.6). Catalysed by 2',3'-cyclic-nucleotide 2'-phosphodiesterase / 3'-nucleotidase: BA022_18455; 5'/3'-nucleotidase: BA022_09405.
- 3-Hydroxyisovaleryl-CoA <=> 3-Methylcrotonyl-CoA. 3-Hydroxyisovaleryl-CoA <=> 3-Methylcrotonyl-CoA + H2O (R04137, EC 4.2.1.17). Catalysed by enoyl-CoA hydratase: BA022_17760.
- (2S,3S)-3-Hydroxy-2-methylbutanoyl-CoA <=> 2-Methylacetoacetyl-CoA. (2S,3S)-3-Hydroxy-2-methylbutanoyl-CoA + NAD+ <=> 2-Methylacetoacetyl-CoA + NADH + H+ (R04203, EC 1.1.1.35). Catalysed by 3-hydroxyacyl-CoA dehydrogenase: BA022_03905.
- (2S,3S)-3-Hydroxy-2-methylbutanoyl-CoA <=> 2-Methylbut-2-enoyl-CoA. (2S,3S)-3-Hydroxy-2-methylbutanoyl-CoA <=> 2-Methylbut-2-enoyl-CoA + H2O (R04204, EC 4.2.1.17). Catalysed by enoyl-CoA hydratase: BA022_17760.
- 2-Methylbut-2-enoyl-CoA <=> (S)-2-Methylbutanoyl-CoA. (S)-2-Methylbutanoyl-CoA + Acceptor <=> 2-Methylbut-2-enoyl-CoA + Reduced acceptor (R03172, EC 1.3.8.1, 1.3.8.7). Catalysed by butyryl-CoA dehydrogenase: BA022_17140; acyl-CoA dehydrogenase: BA022_03510, BA022_13780, BA022_14255, BA022_14525.
- 5-Hydroxyindoleacetaldehyde <=> 5-Hydroxyindoleacetate. 5-Hydroxyindoleacetaldehyde + NAD+ + H2O <=> 5-Hydroxyindoleacetate + H+ + NADH (R04903, EC 1.2.1.3). Catalysed by aldehyde dehydrogenase (NAD+): BA022_03405.
- L-Selenocystathionine <=> Selenohomocysteine. L-Selenocystathionine + H2O <=> Selenohomocysteine + Ammonia + Pyruvate (R04941, EC 4.4.1.13). Catalysed by cysteine-S-conjugate beta-lyase: BA022_06095.
- Selenohomocysteine <=> L-Selenomethionine. Selenohomocysteine + 5-Methyltetrahydropteroyltri-L-glutamate <=> L-Selenomethionine + Tetrahydropteroyltri-L-glutamate (R09365, EC 2.1.1.13, 2.1.1.14). Catalysed by 5-methyltetrahydrofolate--homocysteine methyltransferase: BA022_14425; 5-methyltetrahydropteroyltriglutamate--homocysteine methyltransferase: BA022_02805.
- L-Selenomethionine <=> Selenomethionyl-tRNA(Met). ATP + L-Selenomethionine + tRNA(Met) <=> AMP + Diphosphate + Selenomethionyl-tRNA(Met) (R04773, EC 6.1.1.10). Catalysed by methionyl-tRNA synthetase: BA022_18325.
- 2',3'-Cyclic GMP <=> Guanosine 3'-phosphate. 2',3'-Cyclic GMP + H2O <=> Guanosine 3'-phosphate (R05135, EC 3.1.4.16). Catalysed by 2',3'-cyclic-nucleotide 2'-phosphodiesterase / 3'-nucleotidase: BA022_18455.
- Guanosine 3'-phosphate <=> Guanosine. Guanosine 3'-phosphate + H2O <=> Guanosine + Orthophosphate (R02148, EC 3.1.3.6). Catalysed by 2',3'-cyclic-nucleotide 2'-phosphodiesterase / 3'-nucleotidase: BA022_18455; 5'/3'-nucleotidase: BA022_09405.
- trans-3-Chloroacrylic acid <=> trans-3-Chloroallyl aldehyde. trans-3-Chloroallyl aldehyde + H2O <=> trans-3-Chloroacrylic acid + 2 H+ (R05237, EC 1.2.1.3). Catalysed by aldehyde dehydrogenase (NAD+): BA022_03405.
- trans-3-Chloroallyl aldehyde <=> trans-3-Chloro-2-propene-1-ol. trans-3-Chloro-2-propene-1-ol + NAD+ <=> trans-3-Chloroallyl aldehyde + NADH + H+ (R05233, EC 1.1.1.1). Catalysed by S-(hydroxymethyl)glutathione dehydrogenase / alcohol dehydrogenase: BA022_02235; alcohol dehydrogenase, propanol-preferring: BA022_05630.
- trans-3-Chloro-2-propene-1-ol <=> trans-1,3-Dichloropropene. trans-1,3-Dichloropropene + H2O <=> trans-3-Chloro-2-propene-1-ol + Hydrochloric acid (R05367, EC 3.8.1.5). Catalysed by haloalkane dehalogenase: BA022_06150.
- cis-3-Chloroacrylic acid <=> cis-3-Chloroallyl aldehyde. cis-3-Chloroallyl aldehyde + H2O <=> cis-3-Chloroacrylic acid + 2 H+ (R05238, EC 1.2.1.3). Catalysed by aldehyde dehydrogenase (NAD+): BA022_03405.
- cis-3-Chloroallyl aldehyde <=> cis-3-Chloro-2-propene-1-ol. cis-3-Chloro-2-propene-1-ol + NAD+ <=> cis-3-Chloroallyl aldehyde + NADH + H+ (R05234, EC 1.1.1.1). Catalysed by S-(hydroxymethyl)glutathione dehydrogenase / alcohol dehydrogenase: BA022_02235; alcohol dehydrogenase, propanol-preferring: BA022_05630.
- cis-3-Chloro-2-propene-1-ol <=> cis-1,3-Dichloropropene. cis-1,3-Dichloropropene + H2O <=> cis-3-Chloro-2-propene-1-ol + Hydrochloric acid (R05368, EC 3.8.1.5). Catalysed by haloalkane dehalogenase: BA022_06150.
- Chloroacetic acid <=> Chloroacetaldehyde. Chloroacetaldehyde + NAD+ + H2O <=> Chloroacetic acid + NADH + H+ (R05286, EC 1.2.1.3). Catalysed by aldehyde dehydrogenase (NAD+): BA022_03405.
- 2-Chloroethanol <=> 1,2-Dichloroethane. 1,2-Dichloroethane + H2O <=> 2-Chloroethanol + Hydrochloric acid (R05284, EC 3.8.1.5). Catalysed by haloalkane dehalogenase: BA022_06150.
- Chloroacetic acid <=> Glycolate. Chloroacetic acid + H2O <=> Glycolate + Hydrochloric acid (R05287, EC 3.8.1.2). Catalysed by 2-haloacid dehalogenase: BA022_09655.
- Adipyl-CoA <=> 5-Carboxy-2-pentenoyl-CoA. Adipyl-CoA + FAD <=> 5-Carboxy-2-pentenoyl-CoA + FADH2 (R06943, EC 1.3.99.-). Catalysed by acyl-CoA dehydrogenase: BA022_14195.
- cis-2-Chloro-4-carboxymethylenebut-2-en-1,4-olide <=> 2-Chloromaleylacetate. cis-2-Chloro-4-carboxymethylenebut-2-en-1,4-olide + H2O <=> 2-Chloromaleylacetate (R05511, EC 3.1.1.45). Catalysed by carboxymethylenebutenolidase: BA022_00410, BA022_13630.
- (R,R)-Tartaric acid <=> 2-Hydroxy-3-oxosuccinate. (R,R)-Tartaric acid + NAD+ <=> 2-Hydroxy-3-oxosuccinate + NADH + H+ (R06180, EC 1.1.1.93). Catalysed by tartrate dehydrogenase/decarboxylase / D-malate dehydrogenase: BA022_01950, BA022_09600.
- 1-(1-Alkenyl)-sn-glycero-3-phosphoethanolamine <=> O-1-Alk-1-enyl-2-acyl-sn-glycero-3-phosphoethanolamine. O-1-Alk-1-enyl-2-acyl-sn-glycero-3-phosphoethanolamine + H2O <=> 1-(1-Alkenyl)-sn-glycero-3-phosphoethanolamine + Carboxylate (R07379, EC 3.1.1.4). Catalysed by phospholipase A1/A2: BA022_16670.
- (R)-Lipoate <=> Lipoyl-AMP. ATP + (R)-Lipoate <=> Diphosphate + Lipoyl-AMP (R07770, EC 6.3.1.20). Catalysed by lipoate---protein ligase: BA022_13595.
- 4-Fluorocatechol <=> 3-Fluoro-cis,cis-muconate. 4-Fluorocatechol + Oxygen <=> 3-Fluoro-cis,cis-muconate (R08115, EC 1.13.11.1). Catalysed by catechol 1,2-dioxygenase: BA022_14135.
- 3-Fluoro-cis,cis-muconate <=> 4-Fluoromuconolactone (R08116, EC 5.5.1.1). Catalysed by muconate cycloisomerase: BA022_14145.
- 4-Fluoromuconolactone <=> 2-Maleylacetate. 4-Fluoromuconolactone + H2O <=> 2-Maleylacetate + Hydrofluoric acid (R08121, EC 3.1.1.45). Catalysed by carboxymethylenebutenolidase: BA022_00410, BA022_13630.
- (S)-2-Aminobutanoate <=> 2-Oxobutanoate. (S)-2-Aminobutanoate + 2-Oxoglutarate <=> 2-Oxobutanoate + L-Glutamate (R10991, EC 2.6.1.42). Catalysed by branched-chain amino acid aminotransferase: BA022_13930.
- (S)-2-Aminobutanoate <=> gamma-L-Glutamyl-L-2-aminobutyrate. ATP + L-Glutamate + (S)-2-Aminobutanoate <=> ADP + Orthophosphate + gamma-L-Glutamyl-L-2-aminobutyrate (R10993, EC 6.3.2.2). Catalysed by glutamate---cysteine ligase: BA022_07295, BA022_16295.
- gamma-L-Glutamyl-L-2-aminobutyrate <=> Ophthalmate. ATP + gamma-L-Glutamyl-L-2-aminobutyrate + Glycine <=> ADP + Orthophosphate + Ophthalmate (R10994, EC 6.3.2.3). Catalysed by glutathione synthase: BA022_16310.
- (R)-Lipoate <=> Enzyme N6-(lipoyl)lysine. ATP + (R)-Lipoate + [Lipoyl-carrier protein]-L-lysine <=> Protein N6-(lipoyl)lysine + AMP + Diphosphate (R11143, EC 6.3.1.20). Catalysed by lipoate---protein ligase: BA022_13595.
- H. pylori KDO2-lipid IVA <=> Stearoyl-KDO2-lipid IVA. Octadecanoyl-[acyl-carrier protein] + H. pylori KDO2-lipid IVA <=> Stearoyl-KDO2-lipid IVA + Acyl-carrier protein (R12193, EC 2.3.1.-). Catalysed by Kdo2-lipid IVA lauroyltransferase/acyltransferase: BA022_11295, BA022_11300.
- Acyl-[acyl-carrier protein] <=> Acyl phosphate. Acyl-[acyl-carrier protein] + Orthophosphate <=> Acyl phosphate + Acyl-carrier protein (R12240, EC 2.3.1.274). Catalysed by phosphate acyltransferase: BA022_00580.
- (R)-Lipoate <=> Lipoylprotein. ATP + (R)-Lipoate + Glycine cleavage system H <=> Lipoylprotein + AMP + Diphosphate (R12433, EC 6.3.1.20). Catalysed by lipoate---protein ligase: BA022_13595.
- Dihydrolipoate <=> Dihydrolipoyl-AMP. ATP + Dihydrolipoate <=> Dihydrolipoyl-AMP + Diphosphate (R12434). Catalysed by lipoate---protein ligase: BA022_13595.
- Acyl-[acyl-carrier protein] + Malonyl-[acyl-carrier protein] <=> 3-Oxoacyl-[acyl-carrier protein] + CO2 + Acyl-carrier protein (R02768, EC 2.3.1.179, 2.3.1.41). Catalysed by 3-oxoacyl-[acyl-carrier-protein] synthase I: BA022_12210; 3-oxoacyl-[acyl-carrier-protein] synthase II: BA022_00605, BA022_06985.
- 1,3,4,6-Tetrachloro-1,4-cyclohexadiene + H2O <=> 2,4,5-Trichloro-2,5-cyclohexadiene-1-ol + Hydrochloric acid (R05369, EC 3.8.1.5). Catalysed by haloalkane dehalogenase: BA022_06150.
- 2,4,5-Trichloro-2,5-cyclohexadiene-1-ol + H2O <=> 2,5-Dichloro-2,5-cyclohexadiene-1,4-diol + Hydrochloric acid (R05370, EC 3.8.1.5). Catalysed by haloalkane dehalogenase: BA022_06150.

Other genes on the map:
- BA022_09795: cytochrome c oxidase, cbb3-type subunit I [K00404; EC 7.1.1.9]
- BA022_09790: cytochrome c oxidase, cbb3-type subunit II [K00405]
- BA022_09780: cytochrome c oxidase, cbb3-type subunit III [K00406]
- BA022_09785: cytochrome oxidase [K00407]
- BA022_10970: ubiquinol-cytochrome c reductase iron-sulfur subunit [K00411; EC 7.1.1.8]
- BA022_14120: ubiquinol-cytochrome c reductase iron-sulfur subunit [K00411; EC 7.1.1.8]
- BA022_10965: cytochrome B [K00412]
- BA022_10960: cytochrome C [K00413]
- BA022_04355: cyd operon protein YbgT [K00424; EC 7.1.1.7]
- BA022_00110: aminotransferase [K00507; EC 1.14.19.1]
- BA022_01740: isomerase [K01822; EC 5.3.3.1]
- BA022_13420: F0F1 ATP synthase subunit A [K02108]
- BA022_13410: F0F1 ATP synthase subunit B [K02109]
- BA022_13415: F0F1 ATP synthase subunit C [K02110]
- BA022_13400: F0F1 ATP synthase subunit alpha [K02111; EC 7.1.2.2, 7.2.2.1]
- BA022_13390: F0F1 ATP synthase subunit beta [K02112; EC 7.1.2.2, 7.2.2.1]
- BA022_13405: ATP synthase F1 subunit delta [K02113]
- BA022_13385: F0F1 ATP synthase subunit epsilon [K02114]
- BA022_13395: F0F1 ATP synthase subunit gamma [K02115]
- BA022_18065: cytochrome c oxidase assembly protein [K02258]
- BA022_18060: cytochrome c oxidase subunit I [K02274; EC 7.1.1.9]
- BA022_18055: cytochrome c oxidase subunit II [K02275; EC 7.1.1.9]
- BA022_18075: MFS transporter [K02276; EC 7.1.1.9]
- BA022_02350: cytochrome o ubiquinol oxidase subunit III [K02299]
- BA022_02345: cytochrome o ubiquinol oxidase subunit IV [K02300]
- BA022_02410: ferredoxin [K02639]
- BA022_13920: polymerase [K02847; EC 2.4.99.26]
- BA022_17495: cell division protein [K03587; EC 3.4.16.4]
- BA022_17585: monofunctional biosynthetic peptidoglycan transglycosylase [K03814; EC 2.4.99.28]
- BA022_05295: pyridine nucleotide-disulfide oxidoreductase [K03885; EC 1.6.5.9]
- BA022_05720: penicillin-binding protein [K05366; EC 2.4.99.28, 3.4.16.4]
- BA022_11240: penicillin-binding protein [K05366; EC 2.4.99.28, 3.4.16.4]
- BA022_00490: penicillin-binding protein 1C [K05367; EC 2.4.99.28]
- BA022_13720: penicillin-binding protein 2 [K05515; EC 3.4.16.4]
- BA022_13570: peptidase [K07258; EC 3.4.16.4]
- BA022_16150: D-alanyl-D-alanine carboxypeptidase/D-alanyl-D-alanine-endopeptidase [K07259; EC 3.4.16.4, 3.4.21.-]
- BA022_09870: cytochrome C' [K08738]
- BA022_17615: cytochrome C [K08738]
- BA022_17830: cytochrome C [K08738]
- BA022_08870: ornithine monooxygenase [K10531; EC 1.14.13.195, 1.14.13.196]
- BA022_00885: sterol-binding protein [K24843]

Modules complete in this genome:
- Lysine biosynthesis, DAP dehydrogenase pathway, aspartate => lysine (M00526)
- Valine/isoleucine biosynthesis, pyruvate => valine / 2-oxobutanoate => isoleucine (M00019)
- Serine biosynthesis, glycerate-3P => serine (M00020)
- Cysteine biosynthesis, serine => cysteine (M00021)
- Shikimate pathway, phosphoenolpyruvate + erythrose-4P => chorismate (M00022)
- Tryptophan biosynthesis, chorismate => tryptophan (M00023)
- Phenylalanine biosynthesis, chorismate => phenylpyruvate => phenylalanine (M00024)
- Tyrosine biosynthesis, chorismate => HPP => tyrosine (M00025)
- Riboflavin biosynthesis, plants and bacteria, GTP => riboflavin/FMN/FAD (M00125)
- Tetrahydrofolate biosynthesis, GTP => THF (M00126)
- Histidine biosynthesis, PRPP => histidine (M00026)
- Ornithine biosynthesis, glutamate => ornithine (M00028)
- De novo purine biosynthesis, PRPP + glutamine => IMP (M00048)
- Adenine ribonucleotide biosynthesis, IMP => ADP,ATP (M00049)
- Guanine ribonucleotide biosynthesis, IMP => GDP,GTP (M00050)
- Pyrimidine ribonucleotide biosynthesis, UMP => UDP/UTP,CDP/CTP (M00052)
- Cytochrome c oxidase, cbb3-type (M00156)
- Deoxyribonucleotide biosynthesis, ADP/GDP/CDP/UDP => dATP/dGTP/dCTP/dUTP (M00053)
- beta-Oxidation, acyl-CoA synthesis (M00086)
- CMP-KDO biosynthesis, ribulose-5P => CMP-KDO (M00063)
- Cytochrome bd ubiquinol oxidase (M00153)
- NADH:quinone oxidoreductase, prokaryotes (M00144)
- Succinate dehydrogenase, prokaryotes (M00149)
- Citrate cycle, first carbon oxidation, oxaloacetate => 2-oxoglutarate (M00010)
- Citrate cycle, second carbon oxidation, 2-oxoglutarate => oxaloacetate (M00011)
- Glyoxylate cycle (M00012)
- Glycolysis, core module involving three-carbon compounds (M00002)
- Gluconeogenesis, oxaloacetate => fructose-6P (M00003)
- PRPP biosynthesis, ribose-5P => PRPP (M00005)
- Glycolysis (Embden-Meyerhof pathway), glucose => pyruvate (M00001)
- Glutathione biosynthesis, glutamate => glutathione (M00118)
- Pantothenate biosynthesis, valine/L-aspartate => pantothenate (M00119)
- Pentose phosphate pathway, non-oxidative phase, fructose-6P => ribose-5P (M00007)
- Citrate cycle (TCA cycle, Krebs cycle) (M00009)
- Proline biosynthesis, glutamate => proline (M00015)
- Lysine biosynthesis, succinyl-DAP pathway, aspartate => lysine (M00016)
- Threonine biosynthesis, aspartate => homoserine => threonine (M00018)
- Coenzyme A biosynthesis, pantothenate => CoA (M00120)
- Heme biosynthesis, plants and bacteria, glutamate => heme (M00121)
- Cobalamin biosynthesis, cobyrinate a,c-diamide => cobalamin (M00122)
- Denitrification, nitrate => nitrogen (M00529)
- Cytochrome bc1 complex respiratory unit (M00151)
- Cytochrome c oxidase, prokaryotes (M00155)
- Glycine cleavage system (M00621)
- Cytochrome o ubiquinol oxidase (M00417)
- Assimilatory nitrate reduction, nitrate => ammonia (M00531)
- Catechol ortho-cleavage, catechol => 3-oxoadipate (M00568)
- Isoleucine biosynthesis, threonine => 2-oxobutanoate => isoleucine (M00570)
- F-type ATPase, prokaryotes and chloroplasts (M00157)
- Leucine biosynthesis, 2-oxoisovalerate => 2-oxoisocaproate (M00432)
- Fatty acid biosynthesis, initiation (M00082)
- Fatty acid biosynthesis, elongation (M00083)
- CAM (Crassulacean acid metabolism), dark (M00168)
- Pyruvate oxidation, pyruvate => acetyl-CoA (M00307)
- beta-Oxidation (M00087)
- Phosphatidylethanolamine (PE) biosynthesis, PA => PS => PE (M00093)
- Arginine biosynthesis, ornithine => arginine (M00844)
- dTDP-L-Rha biosynthesis, Glc-1P => dTDP-L-Rha (M00793)
- Lipoic acid biosynthesis, plants and bacteria, octanoyl-ACP => dihydrolipoyl-E2/H (M00881)
- Molybdenum cofactor biosynthesis, GTP => molybdenum cofactor (M00880)
- Pyrimidine deoxyribonucleotide biosynthesis, UDP => dTTP (M00938)
- Proline degradation, proline => glutamate (M00970)
- Guanine ribonucleotide degradation, GMP => Urate (M00959)
- Adenine ribonucleotide degradation, AMP => Urate (M00958)
- UDP-GlcA/GalA biosynthesis, UDP-Glc => UDP-GlcA => UDP-GalA (M00999)
- UDP-MurNAc biosynthesis, anhMurNAc => UDP-MurNAc (M00996)
- Methylcitrate cycle (M00982)

Related pathways:
- Glycolysis / Gluconeogenesis; Citrate cycle (TCA cycle); Pentose phosphate pathway; Pentose and glucuronate interconversions; Fructose and mannose metabolism; Galactose metabolism; Ascorbate and aldarate metabolism; Fatty acid biosynthesis; Fatty acid degradation; Mycolic acid biosynthesis; Ubiquinone and other terpenoid-quinone biosynthesis; Oxidative phosphorylation; Arginine biosynthesis; Purine metabolism; Pyrimidine metabolism; Alanine, aspartate and glutamate metabolism; Glycine, serine and threonine metabolism; Monobactam biosynthesis; Cysteine and methionine metabolism; Valine, leucine and isoleucine degradation; Valine, leucine and isoleucine biosynthesis; Lysine biosynthesis; Lysine degradation; Arginine and proline metabolism; Carbapenem biosynthesis; Histidine metabolism; Tyrosine metabolism; Phenylalanine metabolism; Chlorocyclohexane and chlorobenzene degradation; Benzoate degradation; Fluorobenzoate degradation; Tryptophan metabolism; Phenylalanine, tyrosine and tryptophan biosynthesis; Novobiocin biosynthesis; beta-Alanine metabolism; Taurine and hypotaurine metabolism; Selenocompound metabolism; Cyanoamino acid metabolism; D-Amino acid metabolism; Glutathione metabolism; Starch and sucrose metabolism; Amino sugar and nucleotide sugar metabolism; Streptomycin biosynthesis; Polyketide sugar unit biosynthesis; Acarbose and validamycin biosynthesis; Lipopolysaccharide biosynthesis; Biosynthesis of various nucleotide sugars; Exopolysaccharide biosynthesis; Peptidoglycan biosynthesis; Teichoic acid biosynthesis; Glycerolipid metabolism; Inositol phosphate metabolism; Glycerophospholipid metabolism; Ether lipid metabolism; alpha-Linolenic acid metabolism; Pyruvate metabolism; Dioxin degradation; Xylene degradation; Toluene degradation; Chloroalkane and chloroalkene degradation; Naphthalene degradation; Aminobenzoate degradation; Glyoxylate and dicarboxylate metabolism; Nitrotoluene degradation; Propanoate metabolism; Styrene degradation; Butanoate metabolism; C5-Branched dibasic acid metabolism; One carbon pool by folate; Methane metabolism; Carbon fixation by Calvin cycle; Other carbon fixation pathways; Thiamine metabolism; Riboflavin metabolism; Vitamin B6 metabolism; Nicotinate and nicotinamide metabolism; Pantothenate and CoA biosynthesis; Biotin metabolism; Lipoic acid metabolism; Folate biosynthesis; Porphyrin metabolism; Terpenoid backbone biosynthesis; Carotenoid biosynthesis; Pinene, camphor and geraniol degradation; Nitrogen metabolism; Sulfur metabolism; Caprolactam degradation; Steroid degradation; Biosynthesis of various plant secondary metabolites; Biosynthesis of unsaturated fatty acids; Biosynthesis of vancomycin group antibiotics
